One subsystem of Path2Models BMID000000141376, a genome-scale metabolic model of Phenylobacterium zucineum (strain HLK1): 32 reactions and 75 genes.
The model assigns no subsystems; reactions are grouped by the KEGG pathway of their KEGG reaction, so a group may be only a fragment of its pathway. Arrows are two-way because the pipeline did not curate directions.

1. Succinate:CoA ligase (ADP-forming), EC 6.2.1.4, 6.2.1.5
   ADP + phosphate + succinyl-CoA(5-) ⇌ CoA + succinate(2-) + ATP  (intracellular)
   Genes: PHZ_c0158 or PHZ_c0159

2. Succinate:(acceptor) oxidoreductase, EC 1.3.5.1, 1.3.99.1
   H(+) + succinate(2-) + FAD ⇌ H(+) + FADH2 + fumarate(2-)  (intracellular)
   Genes: PHZ_c0210 or PHZ_c0211 or PHZ_c0212 or PHZ_c0213

3. (S)-malate hydro-lyase (fumarate-forming), EC 4.2.1.2
   H2O + fumarate(2-) ⇌ (S)-malate  (intracellular)
   Genes: PHZ_c0784

4. (S)-malate:NAD+ oxidoreductase, EC 1.1.1.299, 1.1.1.37, 1.1.1.38
   H(+) + NADH(2-) + oxaloacetate ⇌ NAD(+) + (S)-malate  (intracellular)
   Genes: PHZ_c0152

5. succinyl-CoA:malate CoA-transferase, EC 2.8.3.-
   succinyl-CoA(5-) + (S)-malate ⇌ (S)-malyl-CoA + succinate(2-)  (intracellular)
   Genes: PHZ_c0158 or PHZ_c0159

6. (S)-3-Hydroxybutanoyl-CoA:NAD+ oxidoreductase, EC 1.1.1.157, 1.1.1.211, 1.1.1.35
   H(+) + NADH(2-) + acetoacetyl-CoA(4-) ⇌ (S)-3-hydroxybutanoyl-CoA(4-) + NAD(+)  (intracellular)
   Genes: PHZ_c3217 or PHZ_c3152

7. (S)-3-Hydroxybutanoyl-CoA hydro-lyase, EC 4.2.1.-, 4.2.1.116, 4.2.1.17, 4.2.1.55
   H2O + crotonoyl-CoA(4-) ⇌ (S)-3-hydroxybutanoyl-CoA(4-)  (intracellular)
   Genes: PHZ_c1748 or PHZ_c3300 or PHZ_c3328 or PHZ_c3429

8. 5-methyltetrahydrofolate:NAD+ oxidoreductase, EC 1.5.1.20
   H(+) + NADH(2-) + (6R)-5,10-methylenetetrahydrofolate ⇌ 5-methyltetrahydrofolate(2-) + NAD(+)  (intracellular)
   Genes: PHZ_c2651

9. isocitrate hydro-lyase (cis-aconitate-forming), EC 4.2.1.3
   H2O + cis-aconitate(3-) ⇌ isocitrate(3-)  (intracellular)
   Genes: PHZ_c0141

10. Isocitrate:NADP+ oxidoreductase (decarboxylating), EC 1.1.1.42
   CO(2) + 2-oxoglutarate + NADPH ⇌ NADP(+) + isocitrate(3-)  (intracellular)
   Genes: PHZ_c0989

11. 3-oxopropanoate:NADP+ oxidoreductase (CoA-malonylating), EC 1.2.1.-, 1.2.1.18, 1.2.1.75
   H(+) + malonyl-CoA(5-) + NADPH ⇌ CoA + 3-oxopropanoate + NADP(+)  (intracellular)
   Genes: PHZ_c0206 or PHZ_c1995

12. 5,10-methylenetetrahydrofolate:NADP+ oxidoreductase, EC 1.5.1.5
   (6R)-5,10-methylenetetrahydrofolate + NADP(+) ⇌ (6R)-5,10-methenyltetrahydrofolate + NADPH  (intracellular)
   Genes: PHZ_c2033

13. 5,10-Methenyltetrahydrofolate 5-hydrolase (decyclizing), EC 3.5.4.9, 6.3.4.3
   H2O + (6R)-5,10-methenyltetrahydrofolate ⇌ H(+) + 10-formyltetrahydrofolate(2-)  (intracellular)
   Genes: PHZ_c2033

14. Formate:tetrahydrofolate ligase (ADP-forming), EC 3.5.4.9, 6.3.4.3
   ATP + formate + (6S)-5,6,7,8-tetrahydrofolate ⇌ 10-formyltetrahydrofolate(2-) + ADP + phosphate  (intracellular)
   Genes: PHZ_c1601 or PHZ_c3190 or PHZ_c3499

15. citrate hydro-lyase (cis-aconitate-forming), EC 4.2.1.3, 4.2.1.4
   H2O + cis-aconitate(3-) ⇌ citrate  (intracellular)
   Genes: PHZ_c0141

16. acetyl-CoA:oxaloacetate C-acetyltransferase [(pro-S)-carboxymethyl-forming, ADP-phosphorylating], EC 2.3.3.8, 4.1.3.6
   CoA + citrate + ATP ⇌ acetyl-CoA(4-) + oxaloacetate + ADP + phosphate  (intracellular)
   Genes: PHZ_c0162 or PHZ_c0163 or PHZ_c1765 or PHZ_c0150 or PHZ_c2404

17. Acetate:CoA ligase (AMP-forming), EC 6.2.1.1
   diphosphate(3-) + AMP + acetyl-CoA(4-) ⇌ CoA + acetate + ATP  (intracellular)
   Genes: PHZ_c2824 or PHZ_c3413

18. ATP:acetate phosphotransferase, EC 2.7.2.1, 2.7.2.15
   acetyl phosphate(2-) + ADP ⇌ acetate + ATP  (intracellular)
   Genes: PHZ_p0080 or PHZ_p0204

19. Acetyl-CoA:acetyl-CoA C-acetyltransferase, EC 2.3.1.16, 2.3.1.9
   CoA + acetoacetyl-CoA(4-) ⇌ 2 acetyl-CoA(4-)  (intracellular)
   Genes: PHZ_c0431 or PHZ_c0760 or PHZ_c0793 or PHZ_c1098 or PHZ_c1574 or PHZ_c2007 or PHZ_c2363 or PHZ_c2504 or PHZ_c2525 or PHZ_c3218 or PHZ_c3245

20. acetyl-CoA:phosphate acetyltransferase, EC 2.3.1.8
   CoA + acetyl phosphate(2-) ⇌ acetyl-CoA(4-) + phosphate  (intracellular)
   Genes: PHZ_p0081 or PHZ_p0181

21. Acetyl-CoA:carbon-dioxide ligase (ADP-forming), EC 6.4.1.2
   H(+) + malonyl-CoA(5-) + ADP + phosphate ⇌ acetyl-CoA(4-) + ATP + bicarbonate  (intracellular)
   Genes: PHZ_c0197 or PHZ_c0748 or PHZ_c1850 or PHZ_c1851

22. Propanoyl-CoA:carbon-dioxide ligase (ADP-forming), EC 6.4.1.3
   H(+) + (S)-methylmalonyl-CoA(5-) + ADP + phosphate ⇌ ATP + bicarbonate + propionyl-CoA(4-)  (intracellular)
   Genes: PHZ_c1274 or PHZ_c1278

23. pyruvate:ferredoxin 2-oxidoreductase (CoA-acetylating), EC 1.2.7.-, 1.2.7.1
   H(+) + CO(2) + reduced ferredoxin + acetyl-CoA(4-) ⇌ CoA + oxidized ferredoxin + pyruvate  (intracellular)
   Genes: PHZ_c0073 or PHZ_c1739 or PHZ_c1741 or PHZ_c1743 or PHZ_c1744 or PHZ_c2125 or PHZ_c2126 or PHZ_c3337 or PHZ_p0134

24. 2-oxoglutarate:ferredoxin oxidoreductase (decarboxylating), EC 1.2.7.3
   2 H(+) + CO(2) + 2 reduced ferredoxin + succinyl-CoA(5-) ⇌ CoA + 2 oxidized ferredoxin + 2-oxoglutarate  (intracellular)
   Genes: PHZ_c1696 or PHZ_c1697 or PHZ_c0160 or PHZ_c0161 or PHZ_c1739 or PHZ_c3337

25. ATP:pyruvate,phosphate phosphotransferase, EC 2.7.9.1
   pyruvate + ATP + phosphate ⇌ H(+) + diphosphate(3-) + AMP + phosphoenolpyruvate  (intracellular)
   Genes: PHZ_c1366

26. phosphate:oxaloacetate carboxy-lyase (adding phosphate;phosphoenolpyruvate-forming), EC 4.1.1.31
   H(+) + oxaloacetate + phosphate ⇌ CO(2) + H2O + phosphoenolpyruvate  (intracellular)
   Genes: PHZ_c1154 or PHZ_c2232

27. ATP:pyruvate,water phosphotransferase, EC 2.7.9.2
   H2O + pyruvate + ATP ⇌ 2 H(+) + AMP + phosphoenolpyruvate + phosphate  (intracellular)
   Genes: PHZ_c0457 or PHZ_p0195 or PHZ_c3254

28. (R)-Methylmalonyl-CoA CoA-carbonylmutase, EC 5.4.99.2
   succinyl-CoA(5-) ⇌ (R)-methylmalonyl-CoA(5-)  (intracellular)
   Genes: PHZ_c1095 or PHZ_c1096

29. Methylmalonyl-CoA epimerase, EC 5.1.99.1
   (R)-methylmalonyl-CoA(5-) ⇌ (S)-methylmalonyl-CoA(5-)  (intracellular)
   Genes: PHZ_c1787

30. 3-Hydroxypropionyl-CoA hydro-lyase, EC 4.2.1.116, 4.2.1.17
   H2O + acryloyl-CoA(4-) ⇌ 3-hydroxypropanoyl-CoA(4-)  (intracellular)
   Genes: PHZ_c1748 or PHZ_c3300 or PHZ_c3328

31. (3S)-citramalyl-CoA hydro-lyase (mesaconyl-C4-CoA-forming)
   (3S)-citramalyl-CoA(5-) ⇌ mesaconyl-C4-CoA + H2O  (intracellular)
   Genes: PHZ_c2566

32. mesaconyl-CoA C1,C4-CoA-mutase, EC 2.8.3.-
   mesaconyl-C4-CoA ⇌ mesaconyl-C1-CoA  (intracellular)
   Genes: PHZ_c3026

Genes: PHZ_c2824, PHZ_c3413, PHZ_c1696, PHZ_c1697, PHZ_c0160, PHZ_c0161, PHZ_c1739, PHZ_c3337, PHZ_c0158, PHZ_c0159, PHZ_c0784, PHZ_c0141, PHZ_c0152, PHZ_c3217, PHZ_c3152, PHZ_c1748, PHZ_c3300, PHZ_c3328, PHZ_c3429, PHZ_c0431, PHZ_c0760, PHZ_c0793, PHZ_c1098, PHZ_c1574, PHZ_c2007, PHZ_c2363, PHZ_c2504, PHZ_c2525, PHZ_c3218, PHZ_c3245, PHZ_c1095, PHZ_c1096, PHZ_c1787, PHZ_c1274, PHZ_c1278, PHZ_p0081, PHZ_p0181, PHZ_p0080, PHZ_p0204, PHZ_c0989, PHZ_c1154, PHZ_c2232, PHZ_c1366, PHZ_c0457, PHZ_p0195, PHZ_c3254, PHZ_c0197, PHZ_c0748, PHZ_c1850, PHZ_c1851, PHZ_c0206, PHZ_c1995, PHZ_c0210, PHZ_c0211, PHZ_c0212, PHZ_c0213, PHZ_c2651, PHZ_c2033, PHZ_c1601, PHZ_c3190, PHZ_c3499, PHZ_c0073, PHZ_c1741, PHZ_c1743, PHZ_c1744, PHZ_c2125, PHZ_c2126, PHZ_p0134, PHZ_c0162, PHZ_c0163, PHZ_c1765, PHZ_c0150, PHZ_c2404, PHZ_c3026, PHZ_c2566

Subsystem: Carbon fixation pathways in prokaryotes